# Biosynthesis of secondary metabolites - Staphylococcus ursi
KEGG pathway surs01110
Organism: Staphylococcus ursi (Prokaryotes > Bacteria > Bacilli > Staphylococcus)
Projected from a reference pathway through KEGG orthologs, so not all of it need apply to this organism.
Only part of this genome's gene assignments is listed here.
Class: Pathway map

Cysteine biosynthesis, serine => cysteine (module M00021, complete in this genome)
(1) L-Serine <=> O-Acetyl-L-serine. L-Serine + Acetyl-CoA <=> O-Acetyl-L-serine + CoA (R00586, EC 2.3.1.30). Catalysed by serine O-acetyltransferase: cysE (GZH82_12630).
(2) O-Acetyl-L-serine + Hydrogen sulfide <=> L-Cysteine. O-Acetyl-L-serine + Hydrogen sulfide <=> L-Cysteine + Acetate (R00897, EC 2.5.1.47). Catalysed by cysteine synthase: cysK (GZH82_12815).

Further reactions
  5-Aminolevulinate <=> Porphobilinogen. 2 5-Aminolevulinate <=> Porphobilinogen + 2 H2O (R00036, EC 4.2.1.24). Catalysed by porphobilinogen synthase: hemB (GZH82_06615).
  Porphobilinogen <=> Hydroxymethylbilane. 4 Porphobilinogen + H2O <=> Hydroxymethylbilane + 4 Ammonia (R00084, EC 2.5.1.61). Catalysed by hydroxymethylbilane synthase: hemC (GZH82_06605).
  Glycine <=> Ammonia. Glycine + Tetrahydrofolate + NAD+ <=> 5,10-Methylenetetrahydrofolate + Ammonia + CO2 + NADH + H+ (R01221, EC 1.4.1.27). Catalysed by dihydrolipoyl dehydrogenase: lpdA (GZH82_04015); glycine cleavage system T protein (aminomethyltransferase): gcvT (GZH82_07275); glycine cleavage system H protein: gcvH (GZH82_10775).
  GTP <=> 2,5-Diamino-6-(5-phospho-D-ribosylamino)pyrimidin-4(3H)-one. GTP + 4 H2O <=> Formate + 2,5-Diamino-6-(5-phospho-D-ribosylamino)pyrimidin-4(3H)-one + 2 Orthophosphate (R00425, EC 3.5.4.25). Catalysed by 3,4-dihydroxy 2-butanone 4-phosphate synthase / GTP cyclohydrolase II: ribB (GZH82_06105).
  D-Ribulose 5-phosphate <=> L-3,4-Dihydroxybutan-2-one 4-phosphate. D-Ribulose 5-phosphate <=> L-3,4-Dihydroxybutan-2-one 4-phosphate + Formate (R07281, EC 4.1.99.12). Catalysed by 3,4-dihydroxy 2-butanone 4-phosphate synthase / GTP cyclohydrolase II: ribB.
  2-C-Methyl-D-erythritol 2,4-cyclodiphosphate <=> 1-Hydroxy-2-methyl-2-butenyl 4-diphosphate. 2-C-Methyl-D-erythritol 2,4-cyclodiphosphate + 2 Reduced ferredoxin <=> 1-Hydroxy-2-methyl-2-butenyl 4-diphosphate + H2O + 2 Oxidized ferredoxin (R08689, EC 1.17.7.1). Catalysed by (E)-4-hydroxy-3-methylbut-2-enyl-diphosphate synthase: ispG (GZH82_07165).
  2-C-Methyl-D-erythritol 2,4-cyclodiphosphate <=> 1-Hydroxy-2-methyl-2-butenyl 4-diphosphate. 1-Hydroxy-2-methyl-2-butenyl 4-diphosphate + H2O + Oxidized flavodoxin <=> 2-C-Methyl-D-erythritol 2,4-cyclodiphosphate + Reduced flavodoxin (R10859, EC 1.17.7.3). Catalysed by (E)-4-hydroxy-3-methylbut-2-enyl-diphosphate synthase: ispG.
  2-[(L-Alanin-3-ylcarbamoyl)methyl]-3-(2-aminoethylcarbamoyl)-2-hydroxypropanoate <=> Staphyloferrin B. ATP + 2-[(L-Alanin-3-ylcarbamoyl)methyl]-3-(2-aminoethylcarbamoyl)-2-hydroxypropanoate + 2-Oxoglutarate <=> AMP + Diphosphate + Staphyloferrin B (R12312, EC 6.3.2.56). Catalysed by staphyloferrin B/achromobactin synthase: sbnC (GZH82_11640).
  Ammonia <=> L-Glutamine. ATP + L-Glutamate + Ammonia <=> ADP + Orthophosphate + L-Glutamine (R00253, EC 6.3.1.2). Catalysed by glutamine synthetase: glnA (GZH82_08235).
  L-Glutamine <=> Carbamoyl phosphate. 2 ATP + L-Glutamine + HCO3- + H2O <=> 2 ADP + Orthophosphate + L-Glutamate + Carbamoyl phosphate (R00575, EC 6.3.5.5). Catalysed by carbamoyl-phosphate synthase large subunit: carB (GZH82_04580).
  Acetyl-CoA <=> Malonyl-CoA. ATP + Acetyl-CoA + HCO3- <=> ADP + Orthophosphate + Malonyl-CoA (R00742, EC 6.4.1.2). Catalysed by acetyl-CoA carboxylase, biotin carboxylase subunit: accC (GZH82_07325).
  Acetate <=> Acetyl-CoA. ATP + Acetate + CoA <=> AMP + Diphosphate + Acetyl-CoA (R00235, EC 6.2.1.1). Catalysed by acetyl-CoA synthetase: acsA (GZH82_06275).
  Malonyl-CoA <=> Dodecanoyl-[acyl-carrier protein]. Malonyl-CoA + Acetyl-CoA <=> Dodecanoyl-[acyl-carrier protein] (R11671). Catalysed by enoyl-[acyl-carrier protein] reductase I: fabI (GZH82_03475).
  Pyruvate <=> Phosphoenolpyruvate. ATP + Pyruvate <=> ADP + Phosphoenolpyruvate (R00200, EC 2.7.1.40). Catalysed by pyruvate kinase: pyk (GZH82_06480).
  Pyruvate <=> Acetyl-CoA. Pyruvate + CoA + NAD+ <=> Acetyl-CoA + CO2 + NADH + H+ (R00209, EC 1.2.1.104). Catalysed by dihydrolipoyl dehydrogenase: lpdA.
  2-Oxoglutarate <=> Succinyl-CoA. 2-Oxoglutarate + CoA + NAD+ <=> Succinyl-CoA + CO2 + NADH + H+ (R08549, EC 1.2.1.105). Catalysed by dihydrolipoyl dehydrogenase: lpdA.
  L-Serine <=> Pyruvate. L-Serine <=> Pyruvate + Ammonia (R00220, EC 4.3.1.19). Catalysed by threonine dehydratase: tdcB (GZH82_00295), ilvA (GZH82_09030).
  Ammonia <=> L-Glutamine. L-Glutamine + H2O <=> L-Glutamate + Ammonia (R00256, EC 3.5.1.2, 6.3.5.5). Catalysed by carbamoyl-phosphate synthase large subunit: carB; phosphoribosylformylglycinamidine synthase subunit PurQ / glutaminase: purQ (GZH82_03875).
  ATP + Glycerol <=> ADP + sn-Glycerol 3-phosphate (R00847, EC 2.7.1.30). Catalysed by glycerol kinase: glpK (GZH82_08295).
  Phosphatidylcholine <=> 1,2-Diacyl-sn-glycerol. Phosphatidylcholine + H2O <=> 1,2-Diacyl-sn-glycerol + Choline phosphate (R01312, EC 3.1.4.3). Catalysed by phospholipase C: sph (GZH82_00320).
  Phosphatidylethanolamine <=> 1,2-Diacyl-sn-glycerol. Phosphatidylethanolamine + H2O <=> 1,2-Diacyl-sn-glycerol + Ethanolamine phosphate (R02052, EC 3.1.4.3). Catalysed by phospholipase C: sph.
  D-Fructose 6-phosphate <=> D-Fructose 1,6-bisphosphate. ATP + D-Fructose 6-phosphate <=> ADP + D-Fructose 1,6-bisphosphate (R00756, EC 2.7.1.11). Catalysed by 6-phosphofructokinase 1: pfkA (GZH82_06475).
  D-Glyceraldehyde 3-phosphate <=> 3-Phospho-D-glyceroyl phosphate. D-Glyceraldehyde 3-phosphate + Orthophosphate + NAD+ <=> 3-Phospho-D-glyceroyl phosphate + NADH + H+ (R01061, EC 1.2.1.12). Catalysed by glyceraldehyde 3-phosphate dehydrogenase (phosphorylating): gap (GZH82_10900).
  2-Oxoadipate <=> Glutaryl-CoA. 2-Oxoadipate + CoA + NAD+ <=> Glutaryl-CoA + CO2 + NADH + H+ (R01933, EC 1.2.1.-). Catalysed by dihydrolipoyl dehydrogenase: lpdA.
  2,3,4,5-Tetrahydrodipicolinate <=> N-Acetyl-L-2-amino-6-oxopimelate. 2,3,4,5-Tetrahydrodipicolinate + Acetyl-CoA + H2O <=> N-Acetyl-L-2-amino-6-oxopimelate + CoA (R04364, EC 2.3.1.89). Catalysed by tetrahydrodipicolinate N-acetyltransferase: dapD (GZH82_07905).
  Isocitrate <=> Oxalosuccinate. Isocitrate + NADP+ <=> Oxalosuccinate + NADPH + H+ (R01899, EC 1.1.1.42). Catalysed by isocitrate dehydrogenase: icd (GZH82_06490).
  Oxalosuccinate <=> 2-Oxoglutarate. Oxalosuccinate <=> 2-Oxoglutarate + CO2 (R00268, EC 1.1.1.42). Catalysed by isocitrate dehydrogenase: icd.
  (S)-Malate <=> Fumarate. (S)-Malate <=> Fumarate + H2O (R01082, EC 4.2.1.2). Catalysed by fumarate hydratase, class II: fumC (GZH82_05275).
  6-Phospho-D-gluconate <=> D-Ribulose 5-phosphate. 6-Phospho-D-gluconate + NADP+ <=> D-Ribulose 5-phosphate + CO2 + NADPH + H+ (R01528, EC 1.1.1.44). Catalysed by 6-phosphogluconate dehydrogenase: gndA (GZH82_07420).
  6-Phospho-D-gluconate <=> D-Ribulose 5-phosphate. 6-Phospho-D-gluconate + NAD+ <=> D-Ribulose 5-phosphate + CO2 + NADH + H+ (R10221, EC 1.1.1.343). Catalysed by 6-phosphogluconate dehydrogenase: gndA.
  Succinate <=> Succinyl-CoA. ATP + Succinate + CoA <=> ADP + Orthophosphate + Succinyl-CoA (R00405, EC 6.2.1.5). Catalysed by succinyl-CoA synthetase alpha subunit: sucD (GZH82_08600); succinyl-CoA synthetase beta subunit: sucC (GZH82_08605).
  Succinate <=> Fumarate. Quinone + Succinate <=> Hydroquinone + Fumarate (R02164, EC 1.3.5.1). Catalysed by succinate dehydrogenase iron-sulfur subunit: sdhB (GZH82_04250).
  L-Threonine <=> 2-Oxobutanoate. L-Threonine <=> 2-Oxobutanoate + Ammonia (R00996, EC 4.3.1.19). Catalysed by threonine dehydratase: tdcB, ilvA.
  Xanthosine 5'-phosphate <=> Xanthine. Xanthosine 5'-phosphate + Diphosphate <=> Xanthine + 5-Phospho-alpha-D-ribose 1-diphosphate (R02142, EC 2.4.2.8). Catalysed by hypoxanthine phosphoribosyltransferase: hpt (GZH82_12830).
  Xanthosine <=> Xanthine. Xanthosine + Orthophosphate <=> Xanthine + alpha-D-Ribose 1-phosphate (R02297, EC 2.4.2.1). Catalysed by purine-nucleoside phosphorylase: deoD (GZH82_09470).
  5'-Phosphoribosyl-N-formylglycinamide <=> 2-(Formamido)-N1-(5'-phosphoribosyl)acetamidine. ATP + 5'-Phosphoribosyl-N-formylglycinamide + L-Glutamine + H2O <=> ADP + Orthophosphate + 2-(Formamido)-N1-(5'-phosphoribosyl)acetamidine + L-Glutamate (R04463, EC 6.3.5.3). Catalysed by phosphoribosylformylglycinamidine synthase subunit PurS: purS (GZH82_03870); phosphoribosylformylglycinamidine synthase subunit PurQ / glutaminase: purQ; phosphoribosylformylglycinamidine synthase subunit PurL: purL (GZH82_03880).
  1-(5'-Phosphoribosyl)-5-amino-4-(N-succinocarboxamide)-imidazole <=> 1-(5'-Phosphoribosyl)-5-amino-4-imidazolecarboxamide. 1-(5'-Phosphoribosyl)-5-amino-4-(N-succinocarboxamide)-imidazole <=> Fumarate + 1-(5'-Phosphoribosyl)-5-amino-4-imidazolecarboxamide (R04559, EC 4.3.2.2). Catalysed by adenylosuccinate lyase: purB (GZH82_08735).
  Enzyme N6-(dihydrolipoyl)lysine + NAD+ <=> Enzyme N6-(lipoyl)lysine + NADH + H+ (R07618, EC 1.8.1.4). Catalysed by dihydrolipoyl dehydrogenase: lpdA.

Modules complete in this genome
  Cysteine biosynthesis, serine => cysteine (M00021)
